One subsystem of iPN730_U (itsamit/Lachancea-kluyveri), a genome-scale metabolic model of an organism or community that the file does not name: 5 reactions.
The model file names no subsystems; reactions are grouped by the subsystem or pathway that their identifiers have in BiGG, VMH, KEGG or MetaCyc, so a group may be only a fragment of its pathway.

1. aspartate nuclear transport via proton symport
   L_Aspartate [cytosol] + H plus [cytosol] <=> L_Aspartate [nucleus] + H plus [nucleus]

2. phosphate nuclear transport via proton symport
   Phosphate [cytosol] + H plus [cytosol] <=> Phosphate [nucleus] + H plus [nucleus]

3. carbamoyl phosphate nuclear transport via diffusion
   Carbamoylphosphate [cytosol] <=> Carbamoylphosphate [nucleus]

4. S Dihydrooroate nuclear transport
   S_Dihydroorotate [cytosol] <=> S_Dihydroorotate [nucleus]

5. H2O transport nuclear
   H2O [cytosol] <=> H2O [nucleus]

Subsystem: Transport, Nuclear